Phenylalanine metabolism in Enterococcus faecalis T12
Subsystem of AGORA2 Enterococcus faecalis T12, a genome-scale metabolic model of Enterococcus faecalis T12, version 2.01. It holds 11 reactions and 11 genes.

1. 3-deoxy-D-arabino-heptulosonate 7-phosphate synthetase, EC 4.1.2.15
   D-Erythrose 4-phosphate + H2O + Phosphoenolpyruvate → 2-Dehydro-3-deoxy-D-arabino-heptonate 7-phosphate + phosphate  (cytosol)
   Genes: unknown genes and WME_RS10915
   MetaNetX MNXR1486

2. 3-dehydroquinate synthase, EC 4.2.3.4
   2-Dehydro-3-deoxy-D-arabino-heptonate 7-phosphate → 3-Dehydroquinate + phosphate  (cytosol)
   Genes: WME_RS10920
   MetaNetX MNXR1594

3. 3-dehydroquinate dehydratase, irreversible, EC 4.2.1.10
   3-Dehydroquinate → 3-Dehydroshikimate + H2O  (cytosol)
   Genes: WME_RS11705
   MetaNetX MNXR55233

4. shikimate dehydrogenase, EC 1.1.1.25
   3-Dehydroshikimate + H+ + NADPH ⇌ NADP+ + Shikimate  (cytosol)
   Genes: WME_RS10910
   MetaNetX MNXR55917

5. shikimate kinase, EC 2.7.1.71
   ATP + Shikimate → ADP + H+ + Shikimate 5-phosphate  (cytosol)
   Genes: 1169287.3.1428_1.peg
   MetaNetX MNXR4842

6. 3-phosphoshikimate 1-carboxyvinyltransferase, EC 2.5.1.19
   Phosphoenolpyruvate + Shikimate 5-phosphate ⇌ 5-O-(1-Carboxyvinyl)-3-phosphoshikimate + phosphate  (cytosol)
   Genes: 1169287.3.1427.peg
   MetaNetX MNXR4464

7. chorismate synthase, EC 4.2.3.5
   5-O-(1-Carboxyvinyl)-3-phosphoshikimate → chorismate + phosphate  (cytosol)
   Genes: 1169287.3.1425.peg
   MetaNetX MNXR1160

8. chorismate mutase, EC 5.4.99.5
   chorismate → Prephenate  (cytosol)
   Genes: 1169287.3.2539_10.peg
   MetaNetX MNXR1159

9. L-arogenate:2-oxoglutarate aminotransferase, EC 2.6.1.57
   L-Arogenate + Oxaloacetate ⇌ L-aspartate + Prephenate  (cytosol)
   Genes: 1169287.3.1988_21.peg or 1169287.3.819_21.peg
   MetaNetX MNXR8691

10. prephenate dehydratase, EC 4.2.1.51
   H+ + Prephenate → CO2 + H2O + keto-phenylpyruvate  (cytosol)
   Genes: 1169287.3.1429_13.peg
   MetaNetX MNXR4404

11. Phenylalanine Transaminase, EC 2.6.1.1, 2.6.1.42, 2.6.1.5, 2.6.1.57, 2.6.1.58, 2.6.1.9
   2-Oxoglutarate + L-phenylalanine ⇌ L-glutamate + keto-phenylpyruvate  (cytosol)
   Genes: 1169287.3.1988_21.peg or 1169287.3.819_21.peg
   Rhea 25155; KEGG R00694; MetaNetX MNXR102631